# Cardiolipin Biosynthesis CL(16:0/16:0/18:0/18:1(11Z)) (PW012438)

Organism: Saccharomyces cerevisiae S288C
Source: YMDB

## Proteins
Probable 1-acyl-sn-glycerol-3-phosphate acyltransferase (SLC1, YDL052C, P33333); Glycerol-3-phosphate O-acyltransferase 1 (GPT1, YBL011W, P32784); Glycerol-3-phosphate O-acyltransferase 2 (GPT2, YKR067W, P36148); Lysophospholipid acyltransferase (ALE1, YOR175C, Q08548); CDP-diacylglycerol--glycerol-3-phosphate 3-phosphatidyltransferase (PGS1, YCL004W, P25578); Phosphatidate cytidylyltransferase (CDS1, YBR029C, P38221); Cardiolipin synthase (CRD1, YDL142C, Q07560); Lipase 5 (TGL5, YOR081C, Q12043); Lipase 4 (TGL4, YKR089C, P36165); Phosphatidylglycerophosphatase GEP4, mitochondrial (GEP4, YHR100C, P38812); Taz1p (N1NWI7); Cld1p (N1P9W4); Mitochondrial distribution and morphology protein 35 (MDM35, YKL053C-A, O60200); Mitochondrial distribution and morphology protein 10 (MDM10, YAL010C, P18409); Maintenance of mitochondrial morphology protein 1 (MMM1, YLL006W, P41800); Mitochondrial distribution and morphology protein 34 (MDM34, YGL219C, P53083); Phosphatidate cytidylyltransferase, mitochondrial (TAM41, YGR046W, P53230); Protein UPS1, mitochondrial (UPS1, YLR193C, Q05776); Lysophosphatidic acid:oleoyl-CoA acyltransferase 1 (LOA1, YPR139C, Q06508); Mitochondrial distribution and morphology protein 12 (MDM12, YOL009C, Q92328)

## Metabolites
Coenzyme A; Glycerol 3-phosphate; Pyrophosphate; LPA(16:0/0:0); Cytidine triphosphate; Palmityl-CoA; Dihydroxyacetone phosphate; Cytidine monophosphate; NADPH; NADP; hexadec-2-enoyl-CoA; palmitoyl-CoA; hydron; water; phosphate; PA(16:0/16:0); PA(16:0/16:1(9Z)); CL(16:0/16:0/18:0/18:1(11Z)); 1-MLCL(0:0/16:0/16:0/18:0); 2-MLCL(16:0/16:0/18:0/0:0); CDP-DG(16:0/16:0); CDP-DG(18:0/18:1(11Z)); PGP(16:0/16:0); PG(16:0/16:0); Glycerone phosphate

## Reactions of these enzymes among the pathway's metabolites
1. PA(16:0/16:0) + hydron + Cytidine triphosphate => Pyrophosphate + CDP-DG(16:0/16:0); enzyme: Phosphatidate cytidylyltransferase (CDS1), Phosphatidate cytidylyltransferase, mitochondrial (TAM41)
2. CDP-DG(16:0/16:0) + Glycerol 3-phosphate => PGP(16:0/16:0) + hydron + Cytidine monophosphate; enzyme: CDP-diacylglycerol--glycerol-3-phosphate 3-phosphatidyltransferase (PGS1)
3. PGP(16:0/16:0) + water => phosphate + PG(16:0/16:0); enzyme: Phosphatidylglycerophosphatase GEP4, mitochondrial (GEP4)
4. PG(16:0/16:0) + CDP-DG(18:0/18:1(11Z)) => Cytidine monophosphate + Hydrogen Ion + CL(16:0/16:0/18:0/18:1(11Z)); enzyme: Cardiolipin synthase (CRD1)
5. CL(16:0/16:0/18:0/18:1(11Z)) => 1-MLCL(0:0/16:0/16:0/18:0); enzyme: Cld1p (N1P9W4)
6. 2-MLCL(16:0/16:0/18:0/0:0) => CL(16:0/16:0/18:0/18:1(11Z)); enzyme: Taz1p (N1NWI7)